Omega-3 fatty acid metabolism in Homo sapiens
Subsystem of blankName (saracardoso/Metabolic_Models), a genome-scale metabolic model of Homo sapiens. It holds 75 reactions and 53 genes.

reaction | equation | compartment | EC | gene rule | PMID
MAR02472 | H+ + linolenoyl-CoA + NADPH + O2 → (6Z,9Z,12Z,15Z)-octadecatetraenoyl-CoA + 2 H2O + NADP+ | cytosol | 1.14.19.- | FADS2 or FADS1 or FADS3 | -
MAR02475 | (6Z,9Z,12Z,15Z)-octadecatetraenoyl-CoA + H+ + malonyl-CoA → 3-keto-eicosa-8,11,14,17-all-cis-tetraenoyl-CoA + CO2 + CoA | cytosol | 2.3.1.199 | ELOVL5 or ELOVL1 or ELOVL4 or ELOVL3 or ELOVL7 or ELOVL6 or ELOVL2 | 10970790, 10970790
MAR02478 | 3-keto-eicosa-8,11,14,17-all-cis-tetraenoyl-CoA + H+ + NADPH → 3(S)-hydroxy-all-cis-8,11,14,17-eicosatetraenoyl-CoA + NADP+ | cytosol | 1.1.1.330 | HSD17B12 | 10970790, 10970790
MAR02480 | 3(S)-hydroxy-all-cis-8,11,14,17-eicosatetraenoyl-CoA → eicosa-(2E,8Z,11Z,14Z,17Z)-pentaenoyl-CoA + H2O | cytosol | 4.2.1.134 | HACD3 or HIGD2A or HACD1 or HACD4 or HACD2 | 10970790, 10970790
MAR02482 | eicosa-(2E,8Z,11Z,14Z,17Z)-pentaenoyl-CoA + H+ + NADPH → (8Z,11Z,14Z,17Z)-eicosatetraenoyl-CoA + NADP+ | cytosol | 1.3.1.93 | TECR or TECRL | 10970790, 10970790
MAR02484 | (8Z,11Z,14Z,17Z)-eicosatetraenoyl-CoA + H+ + NADPH + O2 → (5Z,8Z,11Z,14Z,17Z)-eicosapentaenoyl-CoA + 2 H2O + NADP+ | cytosol | 1.14.19.- | FADS2 or FADS1 or FADS3 | -
MAR02486 | (5Z,8Z,11Z,14Z,17Z)-eicosapentaenoyl-CoA + H+ + malonyl-CoA → 3-oxo-docosa-7,10,13,16,19-all-cis-pentaenoyl-CoA + CO2 + CoA | cytosol | 2.3.1.199 | ELOVL5 or ELOVL1 or ELOVL4 or ELOVL3 or ELOVL7 or ELOVL6 or ELOVL2 | 10970790, 10970790
MAR02489 | 3-oxo-docosa-7,10,13,16,19-all-cis-pentaenoyl-CoA + H+ + NADPH → 3(S)-hydroxy-docosa-7,10,13,16,19-all-cis-pentaenoyl-CoA + NADP+ | cytosol | 1.1.1.330 | HSD17B12 | 10970790, 10970790
MAR02491 | 3(S)-hydroxy-docosa-7,10,13,16,19-all-cis-pentaenoyl-CoA → 2-trans-7,10,13,16,19-all-cis-docosahexaenoyl-CoA + H2O | cytosol | 4.2.1.134 | HACD3 or HIGD2A or HACD1 or HACD4 or HACD2 | 10970790, 10970790
MAR02493 | 2-trans-7,10,13,16,19-all-cis-docosahexaenoyl-CoA + H+ + NADPH → (7Z,10Z,13Z,16Z,19Z)-docosapentaenoyl-CoA + NADP+ | cytosol | 1.3.1.93 | TECR or TECRL | 10970790, 10970790
MAR02495 | (7Z,10Z,13Z,16Z,19Z)-docosapentaenoyl-CoA + H+ + NADPH + O2 → (4Z,7Z,10Z,13Z,16Z,19Z)-docosahexaenoyl-CoA + 2 H2O + NADP+ | cytosol | - | - | - Closed in the default model.
MAR02497 | (7Z,10Z,13Z,16Z,19Z)-docosapentaenoyl-CoA + H+ + malonyl-CoA → 3-oxo-tetracosa-9,12,15,18,21-all-cis-pentaenoyl-CoA + CO2 + CoA | cytosol | 2.3.1.199 | ELOVL5 or ELOVL1 or ELOVL4 or ELOVL3 or ELOVL7 or ELOVL6 or ELOVL2 | 10970790, 10970790 Closed in the default model.
MAR02499 | 3-oxo-tetracosa-9,12,15,18,21-all-cis-pentaenoyl-CoA + H+ + NADPH → 3(S)-hydroxy-tetracosa-9,12,15,18,21-all-cis-pentaenoyl-CoA + NADP+ | cytosol | 1.1.1.330 | HSD17B12 | 10970790, 10970790
MAR02501 | 3(S)-hydroxy-tetracosa-9,12,15,18,21-all-cis-pentaenoyl-CoA → 2-trans-9,12,15,18,21-all-cis-tetracosahexaenoyl-CoA + H2O | cytosol | 4.2.1.134 | HACD3 or HIGD2A or HACD1 or HACD4 or HACD2 | 10970790, 10970790
MAR02503 | 2-trans-9,12,15,18,21-all-cis-tetracosahexaenoyl-CoA + H+ + NADPH → (9Z,12Z,15Z,18Z,21Z)-tetracosapentaenoyl-CoA + NADP+ | cytosol | 1.3.1.93 | TECR or TECRL | 10970790, 10970790
MAR02505 | (9Z,12Z,15Z,18Z,21Z)-tetracosapentaenoyl-CoA + H+ + NADH + O2 → (6Z,9Z,12Z,15Z,18Z,21Z)-tetracosahexaenoyl-CoA + 2 H2O + NAD+ | cytosol | 1.14.19.3 | FADS2 or FADS1 or FADS3 | -
MAR02515 | (8Z,11Z,14Z,17Z)-eicosatetraenoyl-CoA + H+ + malonyl-CoA → 3-oxo-docosa-10,13,16,19-all-cis-tetraenoyl-CoA + CO2 + CoA | cytosol | 2.3.1.199 | ELOVL5 or ELOVL1 or ELOVL4 or ELOVL3 or ELOVL7 or ELOVL6 or ELOVL2 | 10970790, 10970790
MAR02516 | 3-oxo-docosa-10,13,16,19-all-cis-tetraenoyl-CoA + H+ + NADPH → 3(S)-hydroxy-docosa-10,13,16,19-all-cis-tetraenoyl-CoA + NADP+ | cytosol | 1.1.1.330 | HSD17B12 | 10970790, 10970790
MAR02518 | 3(S)-hydroxy-docosa-10,13,16,19-all-cis-tetraenoyl-CoA → H2O + trans,cis,cis,cis,cis-2,10,13,16,19-docosapentaenoyl-CoA | cytosol | 4.2.1.134 | HACD3 or HIGD2A or HACD1 or HACD4 or HACD2 | 10970790, 10970790
MAR02520 | H+ + NADPH + trans,cis,cis,cis,cis-2,10,13,16,19-docosapentaenoyl-CoA → 10,13,16,19-docosatetraenoyl-CoA + NADP+ | cytosol | 1.3.1.93 | TECR or TECRL | 10970790, 10970790
MAR02522 | 10,13,16,19-docosatetraenoyl-CoA + H+ + malonyl-CoA → 3-oxo-tetracosa-12,15,18,21-all-cis-tetraenoyl-CoA + CO2 + CoA | cytosol | 2.3.1.199 | ELOVL5 or ELOVL1 or ELOVL4 or ELOVL3 or ELOVL7 or ELOVL6 or ELOVL2 | 10970790, 10970790
MAR02524 | 3-oxo-tetracosa-12,15,18,21-all-cis-tetraenoyl-CoA + H+ + NADPH → 3(S)-hydroxy-tetracosa-12,15,18,21-all-cis-tetraenoyl-CoA + NADP+ | cytosol | 1.1.1.330 | HSD17B12 | 10970790, 10970790
MAR02526 | 3(S)-hydroxy-tetracosa-12,15,18,21-all-cis-tetraenoyl-CoA → H2O + trans,cis,cis,cis,cis-2,12,15,18,21-tetracosapentaenoyl-CoA | cytosol | 4.2.1.134 | HACD3 or HIGD2A or HACD1 or HACD4 or HACD2 | 10970790, 10970790
MAR02528 | H+ + NADPH + trans,cis,cis,cis,cis-2,12,15,18,21-tetracosapentaenoyl-CoA → 12,15,18,21-tetracosatetraenoyl-CoA + NADP+ | cytosol | 1.3.1.93 | TECR or TECRL | 10970790, 10970790
MAR02510 | (6Z,9Z,12Z,15Z,18Z,21Z)-tetracosahexaenoyl-CoA + O2 → delta2-THA-CoA + H2O2 | peroxisome | 1.3.3.6 | ACOX3 or ACOX1 | 11734209, 11734209
MAR02511 | delta2-THA-CoA + H2O → 3-hydroxy-THA-CoA | peroxisome | 4.2.1.17 | HADHA and EHHADH and ECI1 and ECI2 | 11734209, 11734209
MAR02512 | 3-hydroxy-THA-CoA + NAD+ → 3-keto-THA-CoA + H+ + NADH | peroxisome | 1.1.1.35, 1.1.1.211 | ACAA1 and EHHADH and HSD17B4 | 11734209, 11734209
MAR02513 | 3-keto-THA-CoA + CoA → (4Z,7Z,10Z,13Z,16Z,19Z)-docosahexaenoyl-CoA + acetyl-CoA | peroxisome | 2.3.1.16 | ACAA1 and MYO5B | 11734209, 11734209
MAR02530 | H+ + linolenoyl-CoA + malonyl-CoA → 3-oxoeicosa-cis,cis,cis-11,14,17-trienoyl-CoA + CO2 + CoA | cytosol | 2.3.1.199 | ELOVL5 or ELOVL1 or ELOVL4 or ELOVL3 or ELOVL7 or ELOVL6 or ELOVL2 | 10970790, 10970790
MAR02533 | 3-oxoeicosa-cis,cis,cis-11,14,17-trienoyl-CoA + H+ + NADPH → (3S)-hydroxy-eicosa-cis,cis,cis-11,14,17-trienoyl-CoA + NADP+ | cytosol | 1.1.1.330 | HSD17B12 | 10970790, 10970790
MAR02535 | (3S)-hydroxy-eicosa-cis,cis,cis-11,14,17-trienoyl-CoA → H2O + trans,cis,cis,cis-2,11,14,17-eicosatetraenoyl-CoA | cytosol | 4.2.1.134 | HACD3 or HIGD2A or HACD1 or HACD4 or HACD2 | 10970790, 10970790
MAR02537 | H+ + NADPH + trans,cis,cis,cis-2,11,14,17-eicosatetraenoyl-CoA → (11Z,14Z,17Z)-eicosatrienoyl-CoA + NADP+ | cytosol | 1.3.1.93 | TECR or TECRL | 10970790, 10970790
MAR02540 | (11Z,14Z,17Z)-eicosatrienoyl-CoA + H+ + malonyl-CoA → 3-oxo-docosa-13,16,19-all-cis-trienoyl-CoA + CO2 + CoA | cytosol | 2.3.1.199 | ELOVL5 or ELOVL1 or ELOVL4 or ELOVL3 or ELOVL7 or ELOVL6 or ELOVL2 | 10970790, 10970790
MAR02541 | 3-oxo-docosa-13,16,19-all-cis-trienoyl-CoA + H+ + NADPH → 3(S)-hydroxy-docosa-13,16,19-all-cis-trienoyl-CoA + NADP+ | cytosol | 1.1.1.330 | HSD17B12 | 10970790, 10970790
MAR02542 | 3(S)-hydroxy-docosa-13,16,19-all-cis-trienoyl-CoA → H2O + trans,cis,cis,cis-2,13,16,19-docosatetraenoyl-CoA | cytosol | 4.2.1.134 | HACD3 or HIGD2A or HACD1 or HACD4 or HACD2 | 10970790, 10970790
MAR02543 | H+ + NADPH + trans,cis,cis,cis-2,13,16,19-docosatetraenoyl-CoA → 13,16,19-docosatrienoyl-CoA + NADP+ | cytosol | 1.3.1.93 | TECR or TECRL | 10970790, 10970790
MAR02544 | EPA + O2 → 5(S)-HpEPE | cytosol | 1.13.11.34 | ALOX5 | 10617998
MAR02545 | 5(S)-HEPE + H2O ⇌ 5(S)-HpEPE + 2 H+ | cytosol | - | - | 6330066
MAR02549 | 5(S)-HpEPE ⇌ H2O + leukotriene A5 | cytosol | - | - | 8847485
MAR02550 | H2O + leukotriene A5 → 5,12-dihydroxy-(6E)-LTB5 | cytosol | - | - | 8847485
MAR02551 | H2O + leukotriene A5 ⇌ leukotriene B5 | cytosol | 3.3.2.6 | LTA4H | 6330066, 6096400
MAR02553 | H+ + leukotriene B5 + NADPH + O2 → 20-hydroxy-LTB5 + H2O + NADP+ | cytosol | 1.14.13.30 | CYP4F11 or CYP4F22 or CYP4F2 or CYP4F8 or CYP4F3 | 8847485
MAR02552 | GSH + leukotriene A5 ⇌ leukotriene C5 | cytosol | 4.4.1.20 | LTC4S | 6096400, 6330066
MAR02556 | H2O + leukotriene C5 ⇌ glutamate + leukotriene D5 | cytosol | 2.3.2.2 | GGT5 or GGT1 or GGTLC2 or GGT7 or GGT2P or GGT6 or GGTLC3 | 6096400, 6330066
MAR02546 | 5(S)-HEPE + NADP+ ⇌ 5-oxo-EPE + H+ + NADPH | cytosol | 1.1.1.184 | DHRS4 or CBR1 or CBR3 | 8847485
MAR02548 | 5(S)-HEPE + NADP+ ⇌ 5-oxo-EPE + H+ + NADPH | peroxisome | 1.1.1.184 | DHRS4 or CBR1 or CBR3 | 8847485
MAR02555 | H+ + leukotriene B5 + NADPH + O2 → 20-hydroxy-LTB5 + H2O + NADP+ | endoplasmic reticulum | 1.14.13.30 | CYP4F11 or CYP4F22 or CYP4F2 or CYP4F8 or CYP4F3 | 8847485
MAR02557 | EPA + O2 → 15(R)-HpEPE | cytosol | 1.14.99.1 | PTGS2 or PTGS1 | 11034610
MAR02558 | 15(R)-HpEPE → 15(S)-HpEPE | cytosol | - | - | - Closed in the default model.
MAR02560 | 15(R)-HEPE + H2O ⇌ 15(R)-HpEPE + 2 H+ | cytosol | - | - | -
MAR02559 | 15(S)-HEPE + H2O → 15(S)-HpEPE + 2 H+ | cytosol | - | - | 11034610 Closed in the default model.
MAR02561 | 15(R)-HEPE + O2 → 5(S),6(S)-epoxy-15(R)-HEPE + H2O | cytosol | 1.13.11.34 | ALOX5 | -
MAR02562 | 5(S),6(S)-epoxy-15(R)-HEPE + H2O → 15-epi-lipoxin B5 | cytosol | 3.3.2.9, 3.3.2.10 | EPHX2 or EPHX1 | 11034610
MAR02563 | 5(S),6(S)-epoxy-15(R)-HEPE + H2O → 15-epi-lipoxin A5 | cytosol | 3.3.2.9, 3.3.2.10 | EPHX2 or EPHX1 | 11034610
MAR02565 | EPA + O2 → 5(S)-HpEPE | nucleus | 1.13.11.34 | ALOX5 | 10617998
MAR02566 | EPA + O2 → 15(R)-HpEPE | nucleus | 1.14.99.1 | PTGS2 or PTGS1 | 11034610
MAR02567 | 15(R)-HEPE + H2O ⇌ 15(R)-HpEPE + 2 H+ | nucleus | - | - | -
MAR02568 | 15(R)-HEPE + O2 → 5(S),6(S)-epoxy-15(R)-HEPE + H2O | nucleus | 1.13.11.34 | ALOX5 | 11034610
MAR02570 | EPA + O2 → 15(R)-HpEPE | endoplasmic reticulum | 1.14.99.1 | PTGS2 or PTGS1 | 11034610
MAR02571 | 15(R)-HEPE + H2O ⇌ 15(R)-HpEPE + 2 H+ | endoplasmic reticulum | - | - | -
MAR02572 | 15(R)-HEPE + O2 → 5(S),6(S)-epoxy-15(R)-HEPE + H2O | endoplasmic reticulum | 1.13.11.34 | ALOX5 | 11034610
MAR02573 | 5(S),6(S)-epoxy-15(R)-HEPE + H2O → 15-epi-lipoxin A5 | endoplasmic reticulum | 3.3.2.9, 3.3.2.10 | EPHX2 or EPHX1 | 11034610
MAR02574 | 5(S),6(S)-epoxy-15(R)-HEPE + H2O → 15-epi-lipoxin B5 | endoplasmic reticulum | 3.3.2.9, 3.3.2.10 | EPHX2 or EPHX1 | 11034610
MAR02576 | EPA + O2 → 15(R)-HpEPE | peroxisome | 1.14.99.1 | PTGS2 or PTGS1 | 11034610
MAR02577 | 15(R)-HEPE + H2O ⇌ 15(R)-HpEPE + 2 H+ | peroxisome | - | - | -
MAR02578 | 15(R)-HEPE + O2 → 5(S),6(S)-epoxy-15(R)-HEPE + H2O | peroxisome | 1.13.11.34 | ALOX5 | -
MAR02579 | 5(S),6(S)-epoxy-15(R)-HEPE + H2O → 15-epi-lipoxin A5 | peroxisome | 3.3.2.9, 3.3.2.10 | EPHX2 or EPHX1 | 11034610
MAR02580 | 5(S),6(S)-epoxy-15(R)-HEPE + H2O → 15-epi-lipoxin B5 | peroxisome | 3.3.2.9, 3.3.2.10 | EPHX2 or EPHX1 | 11034610
MAR02581 | EPA + H+ + NADPH + 2 O2 → H2O + NADP+ + PGH3 | cytosol | 1.14.99.1 | PTGS2 or PTGS1 or TBCB | - Closed in the default model.
MAR02583 | PGH3 → prostaglandin E3 | cytosol | 5.3.99.3 | PTGES3 or PTGES2 or PTGES | 12234478 Closed in the default model.
MAR02582 | EPA + H+ + NADPH + 2 O2 → H2O + NADP+ + PGH3 | nucleus | 1.14.99.1 | PTGS2 or PTGS1 or TBCB | - Closed in the default model.
MAR02584 | PGH3 → prostaglandin E3 | nucleus | 5.3.99.3 | PTGES3 or PTGES2 or PTGES | 12234478 Closed in the default model.
MAR02586 | (18R)-HEPE + O2 → 5,6-epoxy,(18R)-HEPE + H2O | cytosol | 1.13.11.34 | ALOX5 | -
MAR02587 | 5,12,18R-TriHEPE ⇌ 5,6-epoxy,(18R)-HEPE + H2O | cytosol | - | - | 11034610
MAR02588 | (18R)-hydroxy-(5Z,8Z,11Z,14Z,16E)-eicosapentaenoic acid + O2 ⇌ 5,6-epoxy,(18R)-HEPE + H2O | cytosol | 1.13.11.34 | ALOX5 | 11034610

Genes: FADS2, FADS1, FADS3, ELOVL5, ELOVL1, ELOVL4, ELOVL3, ELOVL7, ELOVL6, ELOVL2, HSD17B12, HACD3, HIGD2A, HACD1, HACD4, HACD2, TECR, TECRL, ACOX3, ACOX1, HADHA, EHHADH, ECI1, ECI2, ACAA1, HSD17B4, MYO5B, ALOX5, DHRS4, CBR1, CBR3, LTA4H, LTC4S, CYP4F11, CYP4F22, CYP4F2, CYP4F8, CYP4F3, GGT5, GGT1, GGTLC2, GGT7, GGT2P, GGT6, GGTLC3, PTGS2, PTGS1, EPHX2, EPHX1, TBCB, PTGES3, PTGES2, PTGES